Pathway: Phosphotransferase system (PTS) - Pseudoalteromonas sp. SM9913
KEGG pathway psm02060
Organism: Pseudoalteromonas sp. SM9913 (Prokaryotes > Bacteria > other Gammaproteobacteria > Pseudoalteromonas)
Genes are placed on KEGG's reference pathway by orthology. The organism may not use every step.
Class: Environmental Information Processing > Membrane transport

Interactions and regulation (reference wiring, genes placed by orthology):
  Key: -> activation, -| inhibition, => induced expression, =| repressed expression, --- binding, -+- dissociation, ..> indirect effect, -/- lost interaction, ... state change.
  D-Glucose is linked to PSM_A1356 [crr] (relation type not given)
  PSM_A1356 [crr] is linked to D-Glucose 6-phosphate (relation type not given)
  Maltose/D-Glucose is linked to PSM_A1356 [crr] (relation type not given)
  PSM_A1356 [crr] is linked to Maltose 6'-phosphate/D-Glucose 6-phosphate (relation type not given)
  ptsP -> npr (phosphorylation)
  npr -> ptsN (phosphorylation)
  Arbutin/Salicin/Cellobiose is linked to PSM_A1356 [crr] (relation type not given)
  PSM_A1356 [crr] is linked to Arbutin 6-phosphate/Salicin 6-phosphate/6-Phospho-beta-D-glucosyl-(1,4)-D-glucose (relation type not given)
  Nitrogen is linked to ptsN (relation type not given)
  alpha,alpha-Trehalose is linked to PSM_A1356 [crr] (relation type not given)
  PSM_A1356 [crr] is linked to alpha,alpha'-Trehalose 6-phosphate (relation type not given)
  N-Acetylmuramate is linked to PSM_A1356 [crr] (relation type not given)
  PSM_A1356 [crr] is linked to N-Acetylmuramic acid 6-phosphate (relation type not given)

Genes:
  PSM_A1356: PTS system protein [K02777; EC 2.7.1.-]
  ptsP (PSM_A2321): phosphoenolpyruvate-protein phosphotransferase ptsP (phosphotransferase system, enzyme I) (enzyme I-Ntr) [K08484; EC 2.7.3.9]
  npr (PSM_A0396): phosphocarrier protein NPr (HPr-like), nitrogen-related protein [K08485]
  ptsN (PSM_A0398): PTS enzyme IIA [K02806; EC 2.7.1.-]
